Pathway: Metabolic pathways - Bacteroides caccae (part 3 of 6)
KEGG pathway bcac01100
Organism: Bacteroides caccae (Prokaryotes > Bacteria > Bacteroidota > Bacteroides)
Derived from the reference map by orthology, which does not show that the pathway is active here.

## UDP-Galf biosynthesis, UDP-Glc => UDP-Galf (module M01004, complete in this genome)
2) UDP-alpha-D-galactose <=> UDP-alpha-D-galactofuranose (R00505, EC 5.4.99.9). Catalysed by UDP-galactopyranose mutase: glf (CGC64_04375), glf (CGC64_04430), glf (CGC64_13055).

## GDP-L-Fuc biosynthesis, L-Fuc => GDP-L-Fuc (module M01001, complete in this genome)
1) L-Fucose <=> L-Fucose 1-phosphate. ATP + L-Fucose <=> ADP + L-Fucose 1-phosphate (R03161, EC 2.7.1.52). Catalysed by fucokinase / fucose-1-phosphate guanylyltransferase: fkp (CGC64_18450).
2) L-Fucose 1-phosphate <=> GDP-L-fucose. GTP + L-Fucose 1-phosphate <=> Diphosphate + GDP-L-fucose (R01951, EC 2.7.7.30). Catalysed by fucokinase / fucose-1-phosphate guanylyltransferase: fkp.

## De novo purine biosynthesis, PRPP + glutamine => IMP (module M00048, partly present)
1) 5-Phospho-alpha-D-ribose 1-diphosphate + L-Glutamine <=> 5-Phosphoribosylamine. 5-Phosphoribosylamine + Diphosphate + L-Glutamate <=> L-Glutamine + 5-Phospho-alpha-D-ribose 1-diphosphate + H2O (R01072, EC 2.4.2.14). Catalysed by amidophosphoribosyltransferase: CGC64_09010, CGC64_14285.
2) 5-Phosphoribosylamine <=> 5'-Phosphoribosylglycinamide. ATP + 5-Phosphoribosylamine + Glycine <=> ADP + Orthophosphate + 5'-Phosphoribosylglycinamide (R04144, EC 6.3.4.13). Catalysed by phosphoribosylamine---glycine ligase: CGC64_03875.
3) 5'-Phosphoribosylglycinamide <=> 5'-Phosphoribosyl-N-formylglycinamide. 10-Formyltetrahydrofolate + 5'-Phosphoribosylglycinamide <=> Tetrahydrofolate + 5'-Phosphoribosyl-N-formylglycinamide (R04325, EC 2.1.2.2). Catalysed by phosphoribosylglycinamide formyltransferase 1: purN (CGC64_04345). Alternatively: Formate + ATP + 5'-Phosphoribosylglycinamide <=> ADP + Orthophosphate + 5'-Phosphoribosyl-N-formylglycinamide (R06974, EC 6.3.1.21). Catalysed by phosphoribosylglycinamide formyltransferase 2: CGC64_12590.
4) 5'-Phosphoribosyl-N-formylglycinamide <=> 2-(Formamido)-N1-(5'-phosphoribosyl)acetamidine. ATP + 5'-Phosphoribosyl-N-formylglycinamide + L-Glutamine + H2O <=> ADP + Orthophosphate + 2-(Formamido)-N1-(5'-phosphoribosyl)acetamidine + L-Glutamate (R04463, EC 6.3.5.3). Catalysed by phosphoribosylformylglycinamidine synthase: CGC64_16760.
5) 2-(Formamido)-N1-(5'-phosphoribosyl)acetamidine <=> Aminoimidazole ribotide. ATP + 2-(Formamido)-N1-(5'-phosphoribosyl)acetamidine <=> ADP + Orthophosphate + Aminoimidazole ribotide (R04208, EC 6.3.3.1). Catalysed by phosphoribosylformylglycinamidine cyclo-ligase: CGC64_07350.
6) Aminoimidazole ribotide <=> 5-Carboxyamino-1-(5-phospho-D-ribosyl)imidazole. Reaction R07404. No gene is listed for this step.
7) 5-Carboxyamino-1-(5-phospho-D-ribosyl)imidazole <=> 1-(5-Phospho-D-ribosyl)-5-amino-4-imidazolecarboxylate (R07405, EC 5.4.99.18). Catalysed by 5-(carboxyamino)imidazole ribonucleotide mutase: purE (CGC64_01230).
8) 1-(5-Phospho-D-ribosyl)-5-amino-4-imidazolecarboxylate <=> 1-(5'-Phosphoribosyl)-5-amino-4-(N-succinocarboxamide)-imidazole. ATP + 1-(5-Phospho-D-ribosyl)-5-amino-4-imidazolecarboxylate + L-Aspartate <=> ADP + Orthophosphate + 1-(5'-Phosphoribosyl)-5-amino-4-(N-succinocarboxamide)-imidazole (R04591, EC 6.3.2.6). Catalysed by phosphoribosylaminoimidazole-succinocarboxamide synthase: CGC64_07380.
9) 1-(5'-Phosphoribosyl)-5-amino-4-(N-succinocarboxamide)-imidazole <=> 1-(5'-Phosphoribosyl)-5-amino-4-imidazolecarboxamide. 1-(5'-Phosphoribosyl)-5-amino-4-(N-succinocarboxamide)-imidazole <=> Fumarate + 1-(5'-Phosphoribosyl)-5-amino-4-imidazolecarboxamide (R04559, EC 4.3.2.2). Catalysed by adenylosuccinate lyase: CGC64_06095.
10) 1-(5'-Phosphoribosyl)-5-amino-4-imidazolecarboxamide <=> 1-(5'-Phosphoribosyl)-5-formamido-4-imidazolecarboxamide. 10-Formyltetrahydrofolate + 1-(5'-Phosphoribosyl)-5-amino-4-imidazolecarboxamide <=> Tetrahydrofolate + 1-(5'-Phosphoribosyl)-5-formamido-4-imidazolecarboxamide (R04560, EC 2.1.2.3). Catalysed by phosphoribosylaminoimidazolecarboxamide formyltransferase / IMP cyclohydrolase: CGC64_05835, CGC64_14455.
11) 1-(5'-Phosphoribosyl)-5-formamido-4-imidazolecarboxamide <=> IMP. IMP + H2O <=> 1-(5'-Phosphoribosyl)-5-formamido-4-imidazolecarboxamide (R01127, EC 3.5.4.10). Catalysed by phosphoribosylaminoimidazolecarboxamide formyltransferase / IMP cyclohydrolase: CGC64_05835, CGC64_14455.

## KDO2-lipid A biosynthesis, Raetz pathway, LpxL-LpxM type (module M00060, partly present)
1) UDP-N-acetyl-alpha-D-glucosamine <=> UDP-3-O-(3-hydroxytetradecanoyl)-N-acetylglucosamine. (3R)-3-Hydroxytetradecanoyl-[acyl-carrier protein] + UDP-N-acetyl-alpha-D-glucosamine <=> Acyl-carrier protein + UDP-3-O-(3-hydroxytetradecanoyl)-N-acetylglucosamine (R04567, EC 2.3.1.129). Catalysed by UDP-N-acetylglucosamine acyltransferase: CGC64_07320.
2) UDP-3-O-(3-hydroxytetradecanoyl)-N-acetylglucosamine <=> UDP-3-O-(3-hydroxytetradecanoyl)-D-glucosamine. UDP-3-O-(3-hydroxytetradecanoyl)-N-acetylglucosamine + H2O <=> UDP-3-O-(3-hydroxytetradecanoyl)-D-glucosamine + Acetate (R04587, EC 3.5.1.108). Catalysed by UDP-3-O-[3-hydroxymyristoyl] N-acetylglucosamine deacetylase / 3-hydroxyacyl-[acyl-carrier-protein] dehydratase: CGC64_07325.
3) UDP-3-O-(3-hydroxytetradecanoyl)-D-glucosamine <=> UDP-2,3-bis(3-hydroxytetradecanoyl)glucosamine. UDP-3-O-(3-hydroxytetradecanoyl)-D-glucosamine + (3R)-3-Hydroxytetradecanoyl-[acyl-carrier protein] <=> UDP-2,3-bis(3-hydroxytetradecanoyl)glucosamine + Acyl-carrier protein (R04550, EC 2.3.1.191). Catalysed by UDP-3-O-[3-hydroxymyristoyl] glucosamine N-acyltransferase: lpxD (CGC64_07330).
4) UDP-2,3-bis(3-hydroxytetradecanoyl)glucosamine <=> Lipid X. UDP-2,3-bis(3-hydroxytetradecanoyl)glucosamine + H2O <=> UMP + Lipid X (R04549, EC 3.6.1.54). Catalysed by UDP-2,3-diacylglucosamine hydrolase: CGC64_05405.
5) UDP-2,3-bis(3-hydroxytetradecanoyl)glucosamine + Lipid X <=> Lipid A disaccharide. UDP-2,3-bis(3-hydroxytetradecanoyl)glucosamine + Lipid X <=> UDP + Lipid A disaccharide (R04606, EC 2.4.1.182). Catalysed by lipid-A-disaccharide synthase: lpxB (CGC64_06825).
6) Lipid A disaccharide <=> 2,3,2'3'-Tetrakis(3-hydroxytetradecanoyl)-D-glucosaminyl-1,6-beta-D-glucosamine 1,4'-bisphosphate. ATP + Lipid A disaccharide <=> ADP + 2,3,2'3'-Tetrakis(3-hydroxytetradecanoyl)-D-glucosaminyl-1,6-beta-D-glucosamine 1,4'-bisphosphate (R04657, EC 2.7.1.130). Catalysed by tetraacyldisaccharide 4'-kinase: lpxK (CGC64_17330).
7) 2,3,2'3'-Tetrakis(3-hydroxytetradecanoyl)-D-glucosaminyl-1,6-beta-D-glucosamine 1,4'-bisphosphate <=> 3-Deoxy-D-manno-octulosonyl-lipid IV(A). 2,3,2'3'-Tetrakis(3-hydroxytetradecanoyl)-D-glucosaminyl-1,6-beta-D-glucosamine 1,4'-bisphosphate + CMP-3-deoxy-D-manno-octulosonate <=> 3-Deoxy-D-manno-octulosonyl-lipid IV(A) + CMP (R04658, EC 2.4.99.12). Catalysed by 3-deoxy-D-manno-octulosonic-acid transferase: CGC64_01940.
8) 3-Deoxy-D-manno-octulosonyl-lipid IV(A) <=> KDO2-lipid IVA. 3-Deoxy-D-manno-octulosonyl-lipid IV(A) + CMP-3-deoxy-D-manno-octulosonate <=> KDO2-lipid IVA + CMP (R05074, EC 2.4.99.13). Catalysed by 3-deoxy-D-manno-octulosonic-acid transferase: CGC64_01940.
9) KDO2-lipid IVA <=> Lauroyl-KDO2-lipid IV(A). Dodecanoyl-[acyl-carrier protein] + KDO2-lipid IVA <=> Lauroyl-KDO2-lipid IV(A) + Acyl-carrier protein (R05146, EC 2.3.1.241). Catalysed by Kdo2-lipid IVA lauroyltransferase/acyltransferase: CGC64_00040.
10) Lauroyl-KDO2-lipid IV(A) <=> KDO2-lipid A. Reaction R05075. No gene is listed for this step.

## Deoxyribonucleotide biosynthesis, ADP/GDP/CDP/UDP => dATP/dGTP/dCTP/dUTP (module M00053, partly present)
1) ADP <=> dADP. dADP + Thioredoxin disulfide + H2O <=> Thioredoxin + ADP (R02017, EC 1.17.4.1). Catalysed by ribonucleoside-diphosphate reductase alpha chain: CGC64_00015.
2) dADP <=> dATP. ATP + dADP <=> ADP + dATP (R01137, EC 2.7.4.6). Catalysed by nucleoside-diphosphate kinase: CGC64_06330.
3) New starting compound: GDP <=> dGDP. dGDP + Thioredoxin disulfide + H2O <=> GDP + Thioredoxin (R02019, EC 1.17.4.1). Catalysed by ribonucleoside-diphosphate reductase alpha chain: CGC64_00015.
4) dGDP <=> dGTP. ATP + dGDP <=> ADP + dGTP (R01857, EC 2.7.4.6). Catalysed by nucleoside-diphosphate kinase: CGC64_06330.
5) New starting compound: CDP <=> dCDP. dCDP + Thioredoxin disulfide + H2O <=> Thioredoxin + CDP (R02024, EC 1.17.4.1). Catalysed by ribonucleoside-diphosphate reductase alpha chain: CGC64_00015.
6) dCDP <=> dCTP. ATP + dCDP <=> ADP + dCTP (R02326, EC 2.7.4.6). Catalysed by nucleoside-diphosphate kinase: CGC64_06330.
7) New starting compound: UDP <=> dUDP. dUDP + Thioredoxin disulfide + H2O <=> Thioredoxin + UDP (R02018, EC 1.17.4.1). Catalysed by ribonucleoside-diphosphate reductase alpha chain: CGC64_00015.
8) dUDP <=> dUTP. ATP + dUDP <=> ADP + dUTP (R02331, EC 2.7.4.6). Catalysed by nucleoside-diphosphate kinase: CGC64_06330.

## Pimeloyl-ACP biosynthesis, BioC-BioH pathway, malonyl-ACP => pimeloyl-ACP (module M00572, partly present)
1) Malonyl-[acyl-carrier protein] <=> Malonyl-[acp] methyl ester. S-Adenosyl-L-methionine + Malonyl-[acyl-carrier protein] <=> S-Adenosyl-L-homocysteine + Malonyl-[acp] methyl ester (R09543, EC 2.1.1.197). Catalysed by malonyl-CoA O-methyltransferase: bioC (CGC64_15535).
2) Malonyl-[acp] methyl ester <=> 3-Ketoglutaryl-[acp] methyl ester. Malonyl-[acp] methyl ester + Malonyl-[acyl-carrier protein] <=> 3-Ketoglutaryl-[acp] methyl ester + CO2 + Acyl-carrier protein (R10115, EC 2.3.1.179). Catalysed by 3-oxoacyl-[acyl-carrier-protein] synthase II: fabF.
3) 3-Ketoglutaryl-[acp] methyl ester <=> 3-Hydroxyglutaryl-[acp] methyl ester. 3-Ketoglutaryl-[acp] methyl ester + NADPH + H+ <=> 3-Hydroxyglutaryl-[acp] methyl ester + NADP+ (R10116, EC 1.1.1.100). Catalysed by 3-oxoacyl-[acyl-carrier protein] reductase: fabG.
4) 3-Hydroxyglutaryl-[acp] methyl ester <=> Enoylglutaryl-[acp] methyl ester. Reaction R10117. No gene is listed for this step.
5) Enoylglutaryl-[acp] methyl ester <=> Glutaryl-[acp] methyl ester. Enoylglutaryl-[acp] methyl ester + NADPH + H+ <=> Glutaryl-[acp] methyl ester + NADP+ (R10118, EC 1.3.1.10). Catalysed by enoyl-[acyl-carrier protein] reductase I: CGC64_07250.
6) Glutaryl-[acp] methyl ester <=> 3-Ketopimeloyl-[acp] methyl ester. Glutaryl-[acp] methyl ester + Malonyl-[acyl-carrier protein] <=> 3-Ketopimeloyl-[acp] methyl ester + CO2 + Acyl-carrier protein (R10119, EC 2.3.1.179). Catalysed by 3-oxoacyl-[acyl-carrier-protein] synthase II: fabF.
7) 3-Ketopimeloyl-[acp] methyl ester <=> 3-Hydroxypimeloyl-[acp] methyl ester. 3-Ketopimeloyl-[acp] methyl ester + NADPH + H+ <=> 3-Hydroxypimeloyl-[acp] methyl ester + NADP+ (R10120, EC 1.1.1.100). Catalysed by 3-oxoacyl-[acyl-carrier protein] reductase: fabG.
8) 3-Hydroxypimeloyl-[acp] methyl ester <=> Enoylpimeloyl-[acp] methyl ester. Reaction R10121. No gene is listed for this step.
9) Enoylpimeloyl-[acp] methyl ester <=> Pimeloyl-[acyl-carrier protein] methyl ester. Enoylpimeloyl-[acp] methyl ester + NADPH + H+ <=> Pimeloyl-[acyl-carrier protein] methyl ester + NADP+ (R10122, EC 1.3.1.10). Catalysed by enoyl-[acyl-carrier protein] reductase I: CGC64_07250.
10) Pimeloyl-[acyl-carrier protein] methyl ester <=> Pimeloyl-[acyl-carrier protein]. Pimeloyl-[acyl-carrier protein] methyl ester + H2O <=> Pimeloyl-[acyl-carrier protein] + Methanol (R09725, EC 3.1.1.85). Catalysed by pimeloyl-[acyl-carrier protein] methyl ester esterase: CGC64_15530.

## Methionine biosynthesis, aspartate => homoserine => methionine (module M00017, partly present)
1) L-Aspartate <=> 4-Phospho-L-aspartate. Reaction R00480 (CGC64_15120, CGC64_17580, CGC64_06545), as in step 1 of module M00527.
2) 4-Phospho-L-aspartate <=> L-Aspartate 4-semialdehyde. Reaction R02291 (CGC64_05210), as in step 2 of module M00527.
3) L-Aspartate 4-semialdehyde <=> L-Homoserine. L-Homoserine + NAD+ <=> L-Aspartate 4-semialdehyde + NADH + H+ (R01773, EC 1.1.1.3). Catalysed by bifunctional aspartokinase / homoserine dehydrogenase 1: CGC64_06545. Alternatively: L-Homoserine + NADP+ <=> L-Aspartate 4-semialdehyde + NADPH + H+ (R01775, EC 1.1.1.3). Catalysed by bifunctional aspartokinase / homoserine dehydrogenase 1: CGC64_06545.
4) L-Homoserine <=> O-Succinyl-L-homoserine. Succinyl-CoA + L-Homoserine <=> CoA + O-Succinyl-L-homoserine (R01777, EC 2.3.1.46). Catalysed by homoserine O-succinyltransferase/O-acetyltransferase: CGC64_00860.
5) O-Succinyl-L-homoserine <=> L-Cystathionine. Reaction R03260. No gene is listed for this step.
6) From the product of step 3: L-Homoserine <=> O-Phospho-L-homoserine. Reaction R01771. No gene is listed for this step.
7) O-Phospho-L-homoserine <=> L-Cystathionine. Reaction R13363. No gene is listed for this step.
8) L-Cystathionine <=> L-Homocysteine. L-Cystathionine + H2O <=> L-Homocysteine + Ammonia + Pyruvate (R01286, EC 4.4.1.13). Catalysed by cysteine-S-conjugate beta-lyase: CGC64_07165, CGC64_15285.
9) L-Homocysteine <=> L-Methionine. 5-Methyltetrahydrofolate + L-Homocysteine <=> Tetrahydrofolate + L-Methionine (R00946, EC 2.1.1.13). Catalysed by 5-methyltetrahydrofolate--homocysteine methyltransferase: metH (CGC64_09775).

## C5 isoprenoid biosynthesis, non-mevalonate pathway (module M00096, partly present)
1) D-Glyceraldehyde 3-phosphate + Pyruvate <=> 1-Deoxy-D-xylulose 5-phosphate. Pyruvate + D-Glyceraldehyde 3-phosphate <=> 1-Deoxy-D-xylulose 5-phosphate + CO2 (R05636, EC 2.2.1.7). Catalysed by 1-deoxy-D-xylulose-5-phosphate synthase: dxs (CGC64_07010), CGC64_15300.
2) 1-Deoxy-D-xylulose 5-phosphate <=> 2-C-Methyl-D-erythritol 4-phosphate. 2-C-Methyl-D-erythritol 4-phosphate + NADP+ <=> 1-Deoxy-D-xylulose 5-phosphate + NADPH + H+ (R05688, EC 1.1.1.267). Catalysed by 1-deoxy-D-xylulose-5-phosphate reductoisomerase: CGC64_17860.
3) 2-C-Methyl-D-erythritol 4-phosphate <=> 4-(Cytidine 5'-diphospho)-2-C-methyl-D-erythritol. Reaction R05633. No gene is listed for this step.
4) 4-(Cytidine 5'-diphospho)-2-C-methyl-D-erythritol <=> 2-Phospho-4-(cytidine 5'-diphospho)-2-C-methyl-D-erythritol. 4-(Cytidine 5'-diphospho)-2-C-methyl-D-erythritol + ATP <=> 2-Phospho-4-(cytidine 5'-diphospho)-2-C-methyl-D-erythritol + ADP (R05634, EC 2.7.1.148). Catalysed by 4-diphosphocytidyl-2-C-methyl-D-erythritol kinase: CGC64_12135.
5) 2-Phospho-4-(cytidine 5'-diphospho)-2-C-methyl-D-erythritol <=> 2-C-Methyl-D-erythritol 2,4-cyclodiphosphate. 2-Phospho-4-(cytidine 5'-diphospho)-2-C-methyl-D-erythritol <=> 2-C-Methyl-D-erythritol 2,4-cyclodiphosphate + CMP (R05637, EC 4.6.1.12). Catalysed by 2-C-methyl-D-erythritol 2,4-cyclodiphosphate synthase: CGC64_06160.
6) 2-C-Methyl-D-erythritol 2,4-cyclodiphosphate <=> 1-Hydroxy-2-methyl-2-butenyl 4-diphosphate. 2-C-Methyl-D-erythritol 2,4-cyclodiphosphate + 2 Reduced ferredoxin <=> 1-Hydroxy-2-methyl-2-butenyl 4-diphosphate + H2O + 2 Oxidized ferredoxin (R08689, EC 1.17.7.1). Catalysed by (E)-4-hydroxy-3-methylbut-2-enyl-diphosphate synthase: CGC64_01225. Alternatively: 1-Hydroxy-2-methyl-2-butenyl 4-diphosphate + H2O + Oxidized flavodoxin <=> 2-C-Methyl-D-erythritol 2,4-cyclodiphosphate + Reduced flavodoxin (R10859, EC 1.17.7.3). Catalysed by (E)-4-hydroxy-3-methylbut-2-enyl-diphosphate synthase: CGC64_01225.
7) 1-Hydroxy-2-methyl-2-butenyl 4-diphosphate <=> Isopentenyl diphosphate. 1-Hydroxy-2-methyl-2-butenyl 4-diphosphate + 2 Reduced ferredoxin + 2 H+ <=> Isopentenyl diphosphate + 2 Oxidized ferredoxin + H2O (R05884, EC 1.17.7.4). Catalysed by 4-hydroxy-3-methylbut-2-en-1-yl diphosphate reductase: CGC64_18175.
8) Isopentenyl diphosphate <=> Dimethylallyl diphosphate. Reaction R01123. No gene is listed for this step.

## Thiamine biosynthesis, prokaryotes, AIR (+ DXP/tyrosine) => TMP/TPP (module M00127, partly present)
1) Sulfur-carrier protein <=> Adenylyl-[sulfur-carrier protein]. Reaction R07459. No gene is listed for this step.
2) Adenylyl-[sulfur-carrier protein] <=> Thiocarboxy-[sulfur-carrier protein]. Reaction R07461. No gene is listed for this step.
3) New starting compound: L-Tyrosine <=> Iminoglycine. L-Tyrosine + S-Adenosyl-L-methionine + Reduced acceptor <=> Iminoglycine + 4-Cresol + 5'-Deoxyadenosine + L-Methionine + Acceptor (R10246, EC 4.1.99.19). Catalysed by 2-iminoacetate synthase: thiH (CGC64_12260), hydG (CGC64_17110).
4) 1-Deoxy-D-xylulose 5-phosphate + Iminoglycine + Thiocarboxy-[sulfur-carrier protein] <=> 2-[(2R,5Z)-2-Carboxy-4-methylthiazol-5(2H)-ylidene]ethyl phosphate. 1-Deoxy-D-xylulose 5-phosphate + Iminoglycine + Thiocarboxy-[sulfur-carrier protein] <=> 2-[(2R,5Z)-2-Carboxy-4-methylthiazol-5(2H)-ylidene]ethyl phosphate + Sulfur-carrier protein + 2 H2O (R10247, EC 2.8.1.10). Catalysed by thiazole synthase: CGC64_12270.
5) 2-[(2R,5Z)-2-Carboxy-4-methylthiazol-5(2H)-ylidene]ethyl phosphate <=> 2-(2-Carboxy-4-methylthiazol-5-yl)ethyl phosphate. Reaction R09977. No gene is listed for this step.
6) New starting compound: Aminoimidazole ribotide <=> 4-Amino-2-methyl-5-(phosphooxymethyl)pyrimidine. Aminoimidazole ribotide + S-Adenosyl-L-methionine <=> 4-Amino-2-methyl-5-(phosphooxymethyl)pyrimidine + 5'-Deoxyadenosine + L-Methionine + Formate + CO (R03472, EC 4.1.99.17). Catalysed by phosphomethylpyrimidine synthase: CGC64_12265.
7) 4-Amino-2-methyl-5-(phosphooxymethyl)pyrimidine <=> 4-Amino-5-hydroxymethyl-2-methylpyrimidine diphosphate. ATP + 4-Amino-2-methyl-5-(phosphooxymethyl)pyrimidine <=> ADP + 4-Amino-5-hydroxymethyl-2-methylpyrimidine diphosphate (R04509, EC 2.7.4.7). Catalysed by hydroxymethylpyrimidine/phosphomethylpyrimidine kinase: thiD (CGC64_13295).
8) 4-Amino-5-hydroxymethyl-2-methylpyrimidine diphosphate + 2-(2-Carboxy-4-methylthiazol-5-yl)ethyl phosphate <=> Thiamin monophosphate. 4-Amino-5-hydroxymethyl-2-methylpyrimidine diphosphate + 2-(2-Carboxy-4-methylthiazol-5-yl)ethyl phosphate <=> Thiamin monophosphate + Diphosphate + CO2 (R10712, EC 2.5.1.3). Catalysed by thiamine-phosphate pyrophosphorylase: CGC64_12250, CGC64_12275.
9) Thiamin monophosphate <=> Thiamin diphosphate. ATP + Thiamin monophosphate <=> ADP + Thiamin diphosphate (R00617, EC 2.7.4.16). Catalysed by thiamine-monophosphate kinase: thiL (CGC64_17340).

## Menaquinone biosynthesis, chorismate (+ polyprenyl-PP) => menaquinol (module M00116, partly present)
1) Chorismate <=> Isochorismate (R01717, EC 5.4.4.2). Catalysed by isochorismate synthase: CGC64_09490.
2) Isochorismate <=> 2-Succinyl-5-enolpyruvyl-6-hydroxy-3-cyclohexene-1-carboxylate. Isochorismate + 2-Oxoglutarate <=> 2-Succinyl-5-enolpyruvyl-6-hydroxy-3-cyclohexene-1-carboxylate + CO2 (R08165, EC 2.2.1.9). Catalysed by 2-succinyl-5-enolpyruvyl-6-hydroxy-3-cyclohexene-1-carboxylate synthase: menD (CGC64_09495), CGC64_14230.
3) 2-Succinyl-5-enolpyruvyl-6-hydroxy-3-cyclohexene-1-carboxylate <=> (1R,6R)-6-Hydroxy-2-succinylcyclohexa-2,4-diene-1-carboxylate. Reaction R08166. No gene is listed for this step.
4) (1R,6R)-6-Hydroxy-2-succinylcyclohexa-2,4-diene-1-carboxylate <=> 2-Succinylbenzoate. Reaction R04031. No gene is listed for this step.
5) 2-Succinylbenzoate <=> 2-Succinylbenzoyl-CoA. ATP + 2-Succinylbenzoate + CoA <=> AMP + Diphosphate + 2-Succinylbenzoyl-CoA (R04030, EC 6.2.1.26). Catalysed by o-succinylbenzoate---CoA ligase: CGC64_09510.
6) 2-Succinylbenzoyl-CoA <=> 1,4-Dihydroxy-2-naphthoyl-CoA. 2-Succinylbenzoyl-CoA <=> 1,4-Dihydroxy-2-naphthoyl-CoA + H2O (R07263, EC 4.1.3.36). Catalysed by naphthoate synthase: CGC64_09500.
7) 1,4-Dihydroxy-2-naphthoyl-CoA <=> 1,4-Dihydroxy-2-naphthoate. Reaction R07262. No gene is listed for this step.
8) 1,4-Dihydroxy-2-naphthoate + all-trans-Polyprenyl diphosphate <=> Demethylmenaquinol. all-trans-Polyprenyl diphosphate + 1,4-Dihydroxy-2-naphthoate <=> Demethylmenaquinol + Diphosphate + CO2 (R10757, EC 2.5.1.74). Catalysed by 1,4-dihydroxy-2-naphthoate polyprenyltransferase: CGC64_17950.
9) Demethylmenaquinol <=> Menaquinol. Demethylmenaquinol + S-Adenosyl-L-methionine <=> Menaquinol + S-Adenosyl-L-homocysteine (R09736, EC 2.1.1.163). Catalysed by demethylmenaquinone methyltransferase / 2-methoxy-6-polyprenyl-1,4-benzoquinol methylase: CGC64_07375.

## Arginine biosynthesis, glutamate => acetylcitrulline => arginine (module M00845, partly present)
1) L-Glutamate <=> N-Acetyl-L-glutamate. Reaction R00259. No gene is listed for this step.
2) N-Acetyl-L-glutamate <=> N-Acetyl-L-glutamate 5-phosphate. ATP + N-Acetyl-L-glutamate <=> ADP + N-Acetyl-L-glutamate 5-phosphate (R02649, EC 2.7.2.8). Catalysed by acetylglutamate kinase: argB (CGC64_04585).
3) N-Acetyl-L-glutamate 5-phosphate <=> N-Acetyl-L-glutamate 5-semialdehyde. N-Acetyl-L-glutamate 5-semialdehyde + Orthophosphate + NADP+ <=> N-Acetyl-L-glutamate 5-phosphate + NADPH + H+ (R03443, EC 1.2.1.38). Catalysed by N-acetyl-gamma-glutamyl-phosphate reductase: CGC64_05695.
4) N-Acetyl-L-glutamate 5-semialdehyde <=> N-Acetylornithine. N-Acetylornithine + 2-Oxoglutarate <=> N-Acetyl-L-glutamate 5-semialdehyde + L-Glutamate (R02283, EC 2.6.1.11). Catalysed by acetylornithine/N-succinyldiaminopimelate aminotransferase: CGC64_05690.
5) N-Acetylornithine + Carbamoyl phosphate <=> N-Acetyl-L-citrulline. Reaction R07245. No gene is listed for this step.
6) N-Acetyl-L-citrulline <=> L-Citrulline. N-Acetyl-L-citrulline + H2O <=> Acetate + L-Citrulline (R09107, EC 3.5.1.16). Catalysed by acetylornithine deacetylase: CGC64_05005.
7) L-Citrulline + L-Aspartate <=> N-(L-Arginino)succinate. ATP + L-Citrulline + L-Aspartate <=> AMP + Diphosphate + N-(L-Arginino)succinate (R01954, EC 6.3.4.5). Catalysed by argininosuccinate synthase: CGC64_05700.
8) N-(L-Arginino)succinate <=> L-Arginine + Fumarate. N-(L-Arginino)succinate <=> Fumarate + L-Arginine (R01086, EC 4.3.2.1). Catalysed by argininosuccinate lyase: argH (CGC64_05540).

## Shikimate pathway, phosphoenolpyruvate + erythrose-4P => chorismate (module M00022, partly present)
1) Phosphoenolpyruvate + D-Erythrose 4-phosphate <=> 2-Dehydro-3-deoxy-D-arabino-heptonate 7-phosphate. Reaction R01826. No gene is listed for this step.
2) 2-Dehydro-3-deoxy-D-arabino-heptonate 7-phosphate <=> 3-Dehydroquinate. 2-Dehydro-3-deoxy-D-arabino-heptonate 7-phosphate <=> 3-Dehydroquinate + Orthophosphate (R03083, EC 4.2.3.4). Catalysed by 3-dehydroquinate synthase: aroB (CGC64_06700).
3) 3-Dehydroquinate <=> 3-Dehydroshikimate. 3-Dehydroquinate <=> 3-Dehydroshikimate + H2O (R03084, EC 4.2.1.10). Catalysed by 3-dehydroquinate dehydratase II: aroQ (CGC64_02640).
4) 3-Dehydroshikimate <=> Shikimate. Reaction R02413. No gene is listed for this step.
5) Shikimate <=> Shikimate 3-phosphate. ATP + Shikimate <=> ADP + Shikimate 3-phosphate (R02412, EC 2.7.1.71). Catalysed by shikimate kinase: CGC64_04560.
6) Shikimate 3-phosphate <=> 5-O-(1-Carboxyvinyl)-3-phosphoshikimate. Phosphoenolpyruvate + Shikimate 3-phosphate <=> Orthophosphate + 5-O-(1-Carboxyvinyl)-3-phosphoshikimate (R03460, EC 2.5.1.19). Catalysed by 3-phosphoshikimate 1-carboxyvinyltransferase: aroA (CGC64_00185).
7) 5-O-(1-Carboxyvinyl)-3-phosphoshikimate <=> Chorismate. 5-O-(1-Carboxyvinyl)-3-phosphoshikimate <=> Chorismate + Orthophosphate (R01714, EC 4.2.3.5). Catalysed by chorismate synthase: CGC64_18290.

## Pyrimidine deoxyribonucleotide biosynthesis, UDP => dTTP (module M00938, partly present)
1) UDP <=> dUDP. Reaction R02018 (CGC64_00015), as in step 7 of module M00053.
2) dUDP <=> dUTP. Reaction R02331 (CGC64_06330), as in step 8 of module M00053.
3) dUTP <=> dUMP. dUTP + H2O <=> dUMP + Diphosphate (R02100, EC 3.6.1.23). Catalysed by dUTP diphosphatase: CGC64_04915.
4) dUMP <=> dTMP. dUMP + 5,10-Methylenetetrahydrofolate <=> Dihydrofolate + dTMP (R02101, EC 2.1.1.45). Catalysed by thymidylate synthase: CGC64_18095.
5) dTMP <=> dTDP. Reaction R02094. No gene is listed for this step.
6) dTDP <=> dTTP. ATP + dTDP <=> ADP + dTTP (R02093, EC 2.7.4.6). Catalysed by nucleoside-diphosphate kinase: CGC64_06330.

## Glucuronate degradation, glucuronate => pyruvate + glyceraldehyde-3P (module M00061, partly present)
1) D-Glucuronate <=> D-Fructuronate (R01482, EC 5.3.1.12). Catalysed by glucuronate isomerase: CGC64_13415.
2) D-Fructuronate <=> D-Mannonate. Reaction R02454. No gene is listed for this step.
3) D-Mannonate <=> 2-Dehydro-3-deoxy-D-gluconate. D-Mannonate <=> 2-Dehydro-3-deoxy-D-gluconate + H2O (R05606, EC 4.2.1.8). Catalysed by mannonate dehydratase: uxuA (CGC64_15475).
4) 2-Dehydro-3-deoxy-D-gluconate <=> 2-Dehydro-3-deoxy-6-phospho-D-gluconate. Reaction R01541 (CGC64_14560), as in step 4 of module M00631.
5) 2-Dehydro-3-deoxy-6-phospho-D-gluconate <=> Pyruvate + D-Glyceraldehyde 3-phosphate. Reaction R05605 (CGC64_14555), as in step 5 of module M00631.

## Pyridoxal phosphate biosynthesis, erythrose-4P => pyridoxal-P (module M00124, partly present)
1) D-Erythrose 4-phosphate <=> 4-Phospho-D-erythronate. Reaction R01825. No gene is listed for this step.
2) 4-Phospho-D-erythronate <=> 2-Oxo-3-hydroxy-4-phosphobutanoate. 4-Phospho-D-erythronate + NAD+ <=> 2-Oxo-3-hydroxy-4-phosphobutanoate + NADH + H+ (R04210, EC 1.1.1.290). Catalysed by erythronate-4-phosphate dehydrogenase: CGC64_04360.
3) 2-Oxo-3-hydroxy-4-phosphobutanoate <=> O-Phospho-4-hydroxy-L-threonine. O-Phospho-4-hydroxy-L-threonine + 2-Oxoglutarate <=> 2-Oxo-3-hydroxy-4-phosphobutanoate + L-Glutamate (R05085, EC 2.6.1.52). Catalysed by phosphoserine aminotransferase: CGC64_11635.
4) O-Phospho-4-hydroxy-L-threonine <=> 2-Amino-3-oxo-4-phosphonooxybutyrate. Reaction R05681. No gene is listed for this step.
5) 2-Amino-3-oxo-4-phosphonooxybutyrate <=> 3-Amino-2-oxopropyl phosphate. Reaction R07406. No gene is listed for this step.
6) 3-Amino-2-oxopropyl phosphate <=> Pyridoxine phosphate. 3-Amino-2-oxopropyl phosphate + 1-Deoxy-D-xylulose 5-phosphate <=> Pyridoxine phosphate + Orthophosphate + 2 H2O (R05838, EC 2.6.99.2). Catalysed by pyridoxine 5-phosphate synthase: CGC64_06295.
7) Pyridoxine phosphate <=> Pyridoxal phosphate. Pyridoxine phosphate + Oxygen <=> Hydrogen peroxide + Pyridoxal phosphate (R00278, EC 1.4.3.5). Catalysed by pyridoxamine 5'-phosphate oxidase: pdxH (CGC64_16150).

## Fatty acid biosynthesis, initiation (module M00082, partly present)
1) Acetyl-CoA <=> Malonyl-CoA. ATP + Acetyl-CoA + HCO3- <=> ADP + Orthophosphate + Malonyl-CoA (R00742, EC 6.4.1.2). Catalysed by acetyl-CoA carboxylase, biotin carboxylase subunit: accC (CGC64_15550), accC (CGC64_17625).
2) Malonyl-CoA <=> Malonyl-[acyl-carrier protein]. Malonyl-CoA + Acyl-carrier protein <=> CoA + Malonyl-[acyl-carrier protein] (R01626, EC 2.3.1.39). Catalysed by [acyl-carrier-protein] S-malonyltransferase: fabD (CGC64_13290).
3) From the substrate of step 1: Acetyl-CoA <=> Acetyl-[acyl-carrier protein]. Reaction R01624. No gene is listed for this step.
4) Acetyl-[acyl-carrier protein] + Malonyl-[acyl-carrier protein] <=> Acetoacetyl-[acp]. Reaction R04355 (fabF), as in step 1 of module M00083.
- Alternative to steps 3-4: Acetyl-CoA + Malonyl-[acyl-carrier protein] <=> Acetoacetyl-[acp]. Acetyl-CoA + Malonyl-[acyl-carrier protein] <=> Acetoacetyl-[acp] + CoA + CO2 (R10707, EC 2.3.1.180). Catalysed by 3-oxoacyl-[acyl-carrier-protein] synthase III: CGC64_05940, CGC64_11785.

## Adenine ribonucleotide degradation, AMP => Urate (module M00958, partly present)
1) AMP <=> IMP. Reaction R00181. No gene is listed for this step.
2) IMP <=> Inosine. IMP + H2O <=> Inosine + Orthophosphate (R01126, EC 3.1.3.5). Catalysed by 5'-nucleotidase: CGC64_01120; 5'/3'-nucleotidase: CGC64_06820.
3) From the substrate of step 1: AMP <=> Adenosine. AMP + H2O <=> Adenosine + Orthophosphate (R00183, EC 3.1.3.5). Catalysed by 5'-nucleotidase: CGC64_01120; 5'/3'-nucleotidase: CGC64_06820.
4) Adenosine <=> Inosine. Adenosine + H2O <=> Inosine + Ammonia (R01560, EC 3.5.4.4). Catalysed by purine-nucleoside/S-methyl-5'-thioadenosine phosphorylase / adenosine deaminase: CGC64_08255.
5) Inosine <=> Hypoxanthine. Inosine + Orthophosphate <=> Hypoxanthine + alpha-D-Ribose 1-phosphate (R01863, EC 2.4.2.1). Catalysed by purine-nucleoside phosphorylase: CGC64_17335; purine-nucleoside/S-methyl-5'-thioadenosine phosphorylase / adenosine deaminase: CGC64_08255.
6) Hypoxanthine <=> Xanthine. Reaction R01768 or R01769. No gene is listed for this step.
7) Xanthine <=> Urate. Reaction R02103 or R02107. No gene is listed for this step.

## Phenylalanine biosynthesis, chorismate => phenylpyruvate => phenylalanine (module M00024, partly present)
1) Chorismate <=> Prephenate (R01715, EC 5.4.99.5). Catalysed by chorismate mutase: CGC64_06375.
2) Prephenate <=> Phenylpyruvate. Prephenate <=> Phenylpyruvate + H2O + CO2 (R01373, EC 4.2.1.51). Catalysed by prephenate dehydratase: CGC64_06385.
3) Phenylpyruvate <=> L-Phenylalanine. L-Phenylalanine + 2-Oxoglutarate <=> Phenylpyruvate + L-Glutamate (R00694, EC 2.6.1.1, 2.6.1.9). Catalysed by aspartate aminotransferase: CGC64_00870, CGC64_15705; histidinol-phosphate aminotransferase: CGC64_04410, hisC.

## C10-C20 isoprenoid biosynthesis, bacteria (module M00364, partly present)
1) Dimethylallyl diphosphate + Isopentenyl diphosphate <=> Geranyl diphosphate. Dimethylallyl diphosphate + Isopentenyl diphosphate <=> Diphosphate + Geranyl diphosphate (R01658, EC 2.5.1.1). Catalysed by geranylgeranyl diphosphate synthase, type II: CGC64_18160.
2) Geranyl diphosphate + Isopentenyl diphosphate <=> trans,trans-Farnesyl diphosphate. Geranyl diphosphate + Isopentenyl diphosphate <=> Diphosphate + trans,trans-Farnesyl diphosphate (R02003, EC 2.5.1.10). Catalysed by geranylgeranyl diphosphate synthase, type II: CGC64_18160.
3) trans,trans-Farnesyl diphosphate + Isopentenyl diphosphate <=> Geranylgeranyl diphosphate. trans,trans-Farnesyl diphosphate + Isopentenyl diphosphate <=> Diphosphate + Geranylgeranyl diphosphate (R02061, EC 2.5.1.29). Catalysed by geranylgeranyl diphosphate synthase, type II: CGC64_18160.

## Propanoyl-CoA metabolism, propanoyl-CoA => succinyl-CoA (module M00741, partly present)
1) Propanoyl-CoA <=> (S)-Methylmalonyl-CoA. ATP + Propanoyl-CoA + HCO3- <=> ADP + Orthophosphate + (S)-Methylmalonyl-CoA (R01859, EC 6.4.1.3). Catalysed by propionyl-CoA carboxylase beta subunit: CGC64_15555, CGC64_17635.
2) (S)-Methylmalonyl-CoA <=> (R)-Methylmalonyl-CoA. (R)-Methylmalonyl-CoA <=> (S)-Methylmalonyl-CoA (R02765, EC 5.1.99.1). Catalysed by methylmalonyl-CoA/ethylmalonyl-CoA epimerase: mce (CGC64_16650).
3) (R)-Methylmalonyl-CoA <=> Succinyl-CoA (R00833, EC 5.4.99.2). Catalysed by methylmalonyl-CoA mutase: CGC64_18340, mutA (CGC64_18345).

## Galactose degradation, Leloir pathway, galactose => alpha-D-glucose-1P (module M00632, partly present)
1) D-Galactose <=> alpha-D-Galactose (R10619, EC 5.1.3.3). Catalysed by aldose 1-epimerase: CGC64_04935, CGC64_10370.
